Path2Models BMID000000141222: Lipoic acid metabolism
Organism: Geobacillus sp. (strain Y412MC61)
4 reactions and 2 genes.
The model assigns no subsystems; reactions are grouped by the KEGG pathway of their KEGG reaction, so a group may be only a fragment of its pathway. Arrows are two-way because the pipeline did not curate directions.

reaction | equation | compartment | EC | gene rule | PMID
MNXR60507_i: octanoyl-[acp]:sulfur sulfurtransferase | 2 5'-deoxyadenosine + 2 L-methionine zwitterion + Lipoyl-[acp] ⇌ 2 S-adenosyl-L-methionine + 2 a sulfur acceptor + octanoyl-[acyl-carrier protein] | intracellular | 2.8.1.8 | GYMC61_3051 | -
MNXR60506_i: protein N6-(octanoyl)lysine:sulfur sulfurtransferase | 2 5'-deoxyadenosine + 2 L-methionine zwitterion + a [lipoyl-carrier protein] N6-lipoyl-L-lysine ⇌ 2 S-adenosyl-L-methionine + Protein N6-(octanoyl)lysine + 2 a sulfur acceptor | intracellular | 2.8.1.8 | GYMC61_3051 | -
MNXR60509_i: R07771 | AMP + a [lipoyl-carrier protein] N6-lipoyl-L-lysine ⇌ lipoyl-AMP(1-) + apoprotein | intracellular | 2.7.7.63 | GYMC61_0219 | -
MNXR8719_i: ATP:lipoate adenylyltransferase | H(+) + lipoate + ATP ⇌ diphosphate(3-) + lipoyl-AMP(1-) | intracellular | 2.7.7.63 | GYMC61_0219 | -